One subsystem of Lactobacillus crispatus strain UMNLC2 (Tjmoutinho/Lactobacillus), a genome-scale metabolic model of Lactobacillus crispatus: 3 reactions and 2 genes.
The model file names no subsystems; reactions are grouped by the subsystem or pathway that their identifiers have in BiGG, VMH, KEGG or MetaCyc, so a group may be only a fragment of its pathway.

1. trans-3-Chloro-2-propene-1-ol:NAD+ oxidoreductase, EC 1.1.1.1
   NAD + trans-3-Chloro-2-propene-1-ol ⇌ NADH + H+ + 3-Chloroallyl aldehyde  (cytosol)
   Genes: 47770__SBML_DOTBSBML_DOT__peg_._952

2. cis-3-Chloro-2-propene-1-ol:NAD+ oxidoreductase, EC 1.1.1.1
   NAD + cis-3-Chloro-2-propene-1-ol ⇌ NADH + H+ + cis-3-Chloroallyl aldehyde  (cytosol)
   Genes: 47770__SBML_DOTBSBML_DOT__peg_._952

3. dichloromethane chloride-lyase (adding H2O; chloride-hydrolysing; formaldehyde-forming), EC 4.5.1.3
   H2O + Dichloromethane ⇌ Formaldehyde + 2 H+ + 2 Cl-  (cytosol)
   Genes: 47770__SBML_DOTBSBML_DOT__peg_._1454

Genes: 47770__SBML_DOTBSBML_DOT__peg_._952, 47770__SBML_DOTBSBML_DOT__peg_._1454

Subsystem: Chloroalkane and chloroalkene degradation